A KEGG organism pathway
Organism: Streptococcus suis T15 (Prokaryotes > Bacteria > Bacilli > Streptococcus)
Derived from the reference map by orthology, which does not show that the pathway is active here.

## Reaction sequence 1
Step 1: D-Glucose 1-phosphate => dTDP-glucose. dTTP + D-Glucose 1-phosphate <=> Diphosphate + dTDP-glucose (R02328, EC 2.7.7.24). Catalysed by glucose-1-phosphate thymidylyltransferase: rfbA (T15_0664).
Step 2: dTDP-glucose => dTDP-4-oxo-6-deoxy-D-glucose. dTDP-glucose <=> dTDP-4-oxo-6-deoxy-D-glucose + H2O (R06513, EC 4.2.1.46). Catalysed by dTDP-glucose 4,6-dehydratase: T15_0667.
Step 3: dTDP-4-oxo-6-deoxy-D-glucose <=> dTDP-4-dehydro-beta-L-rhamnose (R06514, EC 5.1.3.13). Catalysed by dTDP-4-dehydrorhamnose 3,5-epimerase: rfbC (T15_0665).
Step 4: dTDP-4-dehydro-beta-L-rhamnose => dTDP-L-rhamnose. dTDP-L-rhamnose + NADP+ <=> dTDP-4-dehydro-beta-L-rhamnose + NADPH + H+ (R02777, EC 1.1.1.133). Catalysed by dTDP-4-dehydrorhamnose reductase: rfbD (T15_0668).

## Reaction sequence 2
Step 1: UDP-N-acetyl-alpha-D-glucosamine => N-Acetyl-D-mannosamine. UDP-N-acetyl-alpha-D-glucosamine + H2O <=> N-Acetyl-D-mannosamine + UDP (R00414, EC 3.2.1.183). Catalysed by UDP-N-acetylglucosamine 2-epimerase (hydrolysing): wecB (T15_1400).
Step 2: N-Acetyl-D-mannosamine => N-Acetylneuraminate. N-Acetylneuraminate + Orthophosphate <=> N-Acetyl-D-mannosamine + Phosphoenolpyruvate + H2O (R01804, EC 2.5.1.56). Catalysed by N-acetylneuraminate synthase: neuB (T15_1401).
Step 3: N-Acetylneuraminate <=> CMP-N-acetylneuraminate. CTP + N-Acetylneuraminate <=> Diphosphate + CMP-N-acetylneuraminate (R01117, EC 2.7.7.43). Catalysed by N-acylneuraminate cytidylyltransferase: neuA (T15_1398).

## Further reactions
N-Acetyl-D-mannosamine 6-phosphate <=> N-Acetylneuraminate 9-phosphate. N-Acetylneuraminate 9-phosphate + Orthophosphate <=> N-Acetyl-D-mannosamine 6-phosphate + Phosphoenolpyruvate + H2O (R04435, EC 2.5.1.56). Catalysed by N-acetylneuraminate synthase: neuB.
N-Glycoloyl-neuraminate <=> CMP-N-glycoloylneuraminate. CTP + N-Glycoloyl-neuraminate <=> Diphosphate + CMP-N-glycoloylneuraminate (R04215, EC 2.7.7.43). Catalysed by N-acylneuraminate cytidylyltransferase: neuA.
D-Glucose 1-phosphate <=> UDP-glucose. UTP + D-Glucose 1-phosphate <=> Diphosphate + UDP-glucose (R00289, EC 2.7.7.9). Catalysed by UTP--glucose-1-phosphate uridylyltransferase: galU (T15_2109).
N-Acetyl-alpha-D-glucosamine 1-phosphate => UDP-N-acetyl-alpha-D-glucosamine. UTP + N-Acetyl-alpha-D-glucosamine 1-phosphate <=> Diphosphate + UDP-N-acetyl-alpha-D-glucosamine (R00416, EC 2.7.7.23). Catalysed by bifunctional UDP-N-acetylglucosamine pyrophosphorylase / glucosamine-1-phosphate N-acetyltransferase: glmU (T15_1580).

## Compounds on the reference map, across all species
UDP-glucose; UDP-N-acetyl-alpha-D-glucosamine; GDP-mannose; D-Glucose 1-phosphate; CMP-N-acetylneuraminate; UDP-glucuronate; D-Ribulose 5-phosphate; UDP-N-acetyl-D-galactosamine; N-Acetylneuraminate; D-Mannose 6-phosphate; GDP-L-fucose; CDP-glucose; D-Mannose 1-phosphate; N-Acetyl-D-mannosamine; dTDP-4-dehydro-beta-L-rhamnose; dTDP-glucose; Ferricytochrome b5; Ferrocytochrome b5; D-Arabinose 5-phosphate; UDP-N-acetyl-D-mannosamine; 3-Deoxy-D-manno-octulosonate; CDP-4-dehydro-6-deoxy-D-glucose; GDP-4-dehydro-6-deoxy-D-mannose; CDP-abequose; UDP-L-rhamnose; UDP-L-iduronate; GDP-6-deoxy-D-talose; GDP-6-deoxy-D-mannose; dTDP-6-deoxy-beta-L-talose; dTDP-L-rhamnose; N-Glycoloyl-neuraminate; CDP-3,6-dideoxy-D-glucose; CDP-3,6-dideoxy-D-mannose; CMP-N-glycoloylneuraminate; UDP-4-dehydro-6-deoxy-D-glucose; CMP-3-deoxy-D-manno-octulosonate; N-Acetyl-D-mannosamine 6-phosphate; dTDP-4-amino-4,6-dideoxy-D-glucose; CDP-4-dehydro-3,6-dideoxy-D-glucose; dTDP-4-amino-4,6-dideoxy-D-galactose; 3-Deoxy-D-manno-octulosonate 8-phosphate; N-Acetyl-alpha-D-glucosamine 1-phosphate; UDP-N-acetyl-2-amino-2-deoxy-D-glucuronate; UDP-2-acetamido-4-dehydro-2,6-dideoxyglucose; UDP-2-acetamido-4-amino-2,4,6-trideoxy-alpha-D-glucose; Sedoheptulose 7-phosphate; dTDP-4-acetamido-4,6-dideoxy-D-glucose; UDP-N-acetyl-D-mannosaminouronate; N-Acetylneuraminate 9-phosphate; ADP-D-glycero-beta-D-manno-heptose; ADP-L-glycero-beta-D-manno-heptose; dTDP-D-fucose; D-glycero-beta-D-manno-Heptose 7-phosphate; D-glycero-beta-D-manno-Heptose 1-phosphate; D-glycero-beta-D-manno-Heptose 1,7-bisphosphate; dTDP-4-oxo-6-deoxy-D-glucose; dTDP-3-oxo-6-deoxy-D-glucose; dTDP-3-amino-3,6-dideoxy-D-glucose; UDP-N-acetyl-D-galactosaminuronic acid; UDP-L-Ara4N; UDP-L-Ara4FN; UDP-L-Ara4O; Undecaprenyl phosphate alpha-L-Ara4FN; Undecaprenyl phosphate alpha-L-Ara4N; CDP-4-dehydro-3,6-dideoxy-D-glucose epimer; CDP-ascarylose; UDP-4-keto-rhamnose; UDP-2,3-diacetamido-2,3-dideoxy-alpha-D-glucuronate; UDP-2,3-diacetamido-2,3-dideoxy-alpha-D-mannuronate; UDP-2-acetamido-2,6-dideoxy-beta-L-arabino-hexos-4-ulose; D-glycero-alpha-D-manno-Heptose 7-phosphate; D-glycero-alpha-D-manno-Heptose 1,7-bisphosphate; D-glycero-alpha-D-manno-Heptose 1-phosphate; GDP-D-glycero-alpha-D-manno-heptose; dTDP-3-amino-3,6-dideoxy-alpha-D-galactopyranose; dTDP-3-dehydro-6-deoxy-alpha-D-galactopyranose; UDP-4-amino-4,6-dideoxy-N-acetyl-beta-L-altrosamine; UDP-2,4-bis(acetamido)-2,4,6-trideoxy-beta-L-altropyranose; 2,4-Bis(acetamido)-2,4,6-trideoxy-beta-L-altropyranose; Pseudaminic acid; CMP-pseudaminic acid; dTDP-3-acetamido-3,6-dideoxy-alpha-D-galactopyranose; UDP-N,N'-diacetylbacillosamine; UDP-2-acetamido-3-amino-2,3-dideoxy-alpha-D-glucuronate; UDP-2-acetamido-2-deoxy-alpha-D-ribo-hex-3-uluronate; dTDP-4-acetamido-4,6-dideoxy-alpha-D-galactose; N,N'-Diacetyllegionaminate; CMP-N,N'-diacetyllegionaminate; 2,4-Diacetamido-2,4,6-trideoxy-D-mannopyranose; GDP-4-dehydro-3,6-dideoxy-alpha-D-mannose; GDP-beta-L-colitose; GDP-4-amino-4,6-dideoxy-alpha-D-mannose; GDP-4-acetamido-4,6-dideoxy-alpha-D-mannose; dTDP-alpha-D-fucofuranose; UDP-2-acetamido-2,6-dideoxy-beta-L-talose; UDP-2-acetamido-2,6-dideoxy-beta-L-lyxo-4-hexulose; UDP-N-acetyl-beta-L-fucosamine; 3-Deoxy-D-glycero-D-galacto-non-2-ulopyranosonate; 3-Deoxy-D-glycero-D-galacto-non-2-ulopyranosonate 9-phosphate; CMP-3-deoxy-D-glycero-D-galacto-non-2-ulopyranosonate; UDP-2-acetamido-2-deoxy-alpha-D-galacturonamide; UDP-2,3-dideoxy-2-acetamido-3-acetamidino-alpha-D-mannuronic acid; UDP-2-acetamido-4-(D-alanylamino)-2,4,6-trideoxy-alpha-D-glucopyranose; UDP-2-acetamido-4-(D-alanylamino)-2,4,6-trideoxy-alpha-D-mannopyranose; 2-Acetamido-4-(D-alanylamino)-2,4,6-trideoxy-D-mannopyranose; 5-N-Acetyl-7-N-(D-alanyl)-legionaminic acid; CMP-5-N-acetyl-7-N-(D-alanyl)-legionaminic acid; UDP-2,4-diacetamido-2,4,6-trideoxy-beta-L-idose; UDP-2,4-diacetamido-2,4,6-trideoxy-beta-L-gulose; 2,4-Diacetamido-2,4,6-trideoxy-beta-L-gulose; 5,7-Diacetamido-3,5,7,9-tetradeoxy-L-glycero-D-galacto-non-2-ulosonic acid; CMP-5,7-diacetamido-3,5,7,9-tetradeoxy-L-glycero-D-galacto-non-2-ulosonic acid; dTDP-3-acetamido-3,6-dideoxy-alpha-D-glucose; UDP-2-acetamido-2,6-dideoxy-alpha-D-galactose; UDP-2-acetamido-2,6-dideoxy-alpha-D-glucose; UDP-2,6-dideoxy-2-acetamidino-beta-L-galactose; UDP-4-amino-4,6-dideoxy-N-acetyl-beta-L-idosamine; GDP-N-formyl-alpha-D-perosamine; UDP-2-acetamido-4-amino-2,4,6-trideoxy-D-galactose; UDP-2-acetamido-2-deoxy-L-altruronic acid; UDP-N-acetyl-alpha-D-xylosamine; UDP-yelosamine

This pathway is O-Antigen nucleotide sugar biosynthesis - Streptococcus suis T15.
KEGG pathway ssui00541
Class: Metabolism > Glycan biosynthesis and metabolism

## Modules complete in this genome
dTDP-L-Rha biosynthesis, Glc-1P => dTDP-L-Rha (M00793)
CMP-Neu5Ac biosynthesis, bacteria, UDP-GlcNAc => CMP-Neu5Ac (M00922)

## Related pathways
Pentose phosphate pathway; Fructose and mannose metabolism; Amino sugar and nucleotide sugar metabolism
